One subsystem of KBase model GCF_000767055.1, a genome-scale metabolic model of Corynebacterium doosanense CAU 212 = DSM 45436: 53 reactions and 32 genes.
The model file names no subsystems; reactions are grouped by the subsystem or pathway that their identifiers have in BiGG, VMH, KEGG or MetaCyc, so a group may be only a fragment of its pathway.

1. L-methionine R-oxide transport via ABC system
   H2O [cytosol] + ATP [cytosol] + L-methionine R-oxide [extracellular space] -> ADP [cytosol] + Phosphate [cytosol] + H+ [cytosol] + L-methionine R-oxide [cytosol]
   Genes: CDOO_RS09395 and CDOO_RS03165 and CDOO_RS03155

2. Lead (Pb+2) ABC transporter
   H2O [cytosol] + ATP [cytosol] + Pb [cytosol] -> ADP [cytosol] + Phosphate [cytosol] + H+ [cytosol] + Pb [extracellular space]
   Genes: CDOO_RS01985 and CDOO_RS12645 and CDOO_RS00790

3. oligopeptide-transporting ATPase, EC 3.6.3.23, 3.A.1.5.-
   H2O [cytosol] + ATP [cytosol] + L-alanylglycine [extracellular space] -> ADP [cytosol] + Phosphate [cytosol] + H+ [cytosol] + L-alanylglycine [cytosol]
   Genes: CDOO_RS10030 and CDOO_RS05320

4. Dipeptide transport via ABC system (ala-thr), EC 3.A.1.5.-
   H2O [cytosol] + ATP [cytosol] + ala-L-Thr-L [extracellular space] -> ADP [cytosol] + Phosphate [cytosol] + H+ [cytosol] + ala-L-Thr-L [cytosol]
   Genes: CDOO_RS10030 and CDOO_RS05320

5. phosphate ABC transporter permease protein
   PPi [cytosol] + H+ [cytosol] -> PPi [extracellular space] + H+ [extracellular space]
   Genes: CDOO_RS06690

6. Dipeptide transport via ABC system (ala-glu), EC 3.A.1.5.-
   H2O [cytosol] + ATP [cytosol] + ala-L-glu-L [extracellular space] -> ADP [cytosol] + Phosphate [cytosol] + H+ [cytosol] + ala-L-glu-L [cytosol]
   Genes: CDOO_RS10030 and CDOO_RS05320

7. salicin transport via PEP:Pyr PTS
   Phosphoenolpyruvate [cytosol] + Salicin [extracellular space] <-> Pyruvate [cytosol] + Salicin-6P [cytosol]
   Genes: CDOO_RS06585 and CDOO_RS08285

8. Branched chain amino acid:H+ symporter (Leucine)
   H+ [extracellular space] + L-Leucine [extracellular space] <-> H+ [cytosol] + L-Leucine [cytosol]
   Genes: CDOO_RS10015

9. oligopeptide-transporting ATPase, EC 3.6.3.23, 3.A.1.5.-
   H2O [cytosol] + ATP [cytosol] + Cys-Gly [extracellular space] -> ADP [cytosol] + Phosphate [cytosol] + H+ [cytosol] + Cys-Gly [cytosol]
   Genes: CDOO_RS10030 and CDOO_RS05320

10. hexanesulfonate transport via ABC system
   H2O [cytosol] + ATP [cytosol] + hexanesulfonate [extracellular space] -> ADP [cytosol] + Phosphate [cytosol] + H+ [cytosol] + hexanesulfonate [cytosol]
   Genes: CDOO_RS00860

11. oligopeptide-transporting ATPase, EC 3.6.3.23, 3.A.1.5.-
   H2O [cytosol] + ATP [cytosol] + Gly-Met [extracellular space] -> ADP [cytosol] + Phosphate [cytosol] + H+ [cytosol] + Gly-Met [cytosol]
   Genes: CDOO_RS10030 and CDOO_RS05320

12. cytochrome oxidase bo3 (ubiquinol-8: 2.5 protons)
   0.5 O2 [cytosol] + 2.5 H+ [cytosol] + Ubiquinol-8 [cytosol] -> H2O [cytosol] + 2.5 H+ [extracellular space] + Ubiquinone-8 [cytosol]
   Genes: CDOO_RS02100 or (CDOO_RS09365 and CDOO_RS09360)

13. oligopeptide-transporting ATPase, EC 3.6.3.23, 3.A.1.5.-
   H2O [cytosol] + ATP [cytosol] + ala-L-asp-L [extracellular space] -> ADP [cytosol] + Phosphate [cytosol] + H+ [cytosol] + ala-L-asp-L [cytosol]
   Genes: CDOO_RS10030 and CDOO_RS05320

14. Branched chain amino acid:H+ symporter (Isoleucine)
   H+ [extracellular space] + L-Isoleucine [extracellular space] <-> H+ [cytosol] + L-Isoleucine [cytosol]
   Genes: CDOO_RS10015

15. Gly-Phe ABC transporters, EC 3.A.1.5.-
   H2O [cytosol] + ATP [cytosol] + Gly-Phe [extracellular space] -> ADP [cytosol] + Phosphate [cytosol] + H+ [cytosol] + Gly-Phe [cytosol]
   Genes: CDOO_RS10030 and CDOO_RS05320

16. SERt2, EC 2.A.42.-.-
   L-Serine [extracellular space] + H+ [extracellular space] <-> L-Serine [cytosol] + H+ [cytosol]
   Genes: CDOO_RS12495

17. Gly-Cys ABC transporters, EC 3.A.1.5.-
   H2O [cytosol] + ATP [cytosol] + Gly-Cys [extracellular space] -> ADP [cytosol] + Phosphate [cytosol] + H+ [cytosol] + Gly-Cys [cytosol]
   Genes: CDOO_RS10030 and CDOO_RS05320

18. oligopeptide-transporting ATPase, EC 3.6.3.23, 3.A.1.5.-
   H2O [cytosol] + ATP [cytosol] + Gly-Gln [extracellular space] -> ADP [cytosol] + Phosphate [cytosol] + H+ [cytosol] + Gly-Gln [cytosol]
   Genes: CDOO_RS10030 and CDOO_RS05320

19. Arsenate transporter
   Arsenate [cytosol] -> Arsenate [extracellular space]
   Genes: CDOO_RS09770

20. Inorganic phosphate transporter, EC 2.A.20.-.-
   Phosphate [cytosol] + H+ [cytosol] -> Phosphate [extracellular space] + H+ [extracellular space]
   Genes: CDOO_RS06690

21. ZN2t4
   Zn2+ [cytosol] + H+ [extracellular space] + K+ [extracellular space] <-> Zn2+ [extracellular space] + H+ [cytosol] + K+ [cytosol]
   Genes: CDOO_RS06180

22. Gly-Try ABC transporters, EC 3.A.1.5.-
   H2O [cytosol] + ATP [cytosol] + Gly-Tyr [extracellular space] -> ADP [cytosol] + Phosphate [cytosol] + H+ [cytosol] + Gly-Tyr [cytosol]
   Genes: CDOO_RS10030 and CDOO_RS05320

23. Proton sodium antiport
   H+ [cytosol] + Na+ [extracellular space] <-> H+ [extracellular space] + Na+ [cytosol]
   Genes: CDOO_RS05025 or CDOO_RS05025

24. cobalt transport in/out via permease (no H+)
   Co2+ [cytosol] <-> Co2+ [extracellular space]
   Genes: CDOO_RS06990

25. L-methionine S-oxide transport via ABC system
   H2O [cytosol] + ATP [cytosol] + L-Methionine S-oxide [extracellular space] -> ADP [cytosol] + Phosphate [cytosol] + H+ [cytosol] + L-Methionine S-oxide [cytosol]
   Genes: CDOO_RS09395 and CDOO_RS03165 and CDOO_RS03155

26. oligopeptide-transporting ATPase, EC 3.6.3.23, 3.A.1.5.-
   H2O [cytosol] + ATP [cytosol] + Ala-Leu [extracellular space] -> ADP [cytosol] + Phosphate [cytosol] + H+ [cytosol] + Ala-Leu [cytosol]
   Genes: CDOO_RS10030 and CDOO_RS05320

27. cadminum transport out via antiport
   H+ [extracellular space] + K+ [extracellular space] + Cd2+ [cytosol] <-> H+ [cytosol] + K+ [cytosol] + Cd2+ [extracellular space]
   Genes: CDOO_RS06180

28. cysteate transport via ABC system
   H2O [cytosol] + ATP [cytosol] + L-Cysteate [extracellular space] -> ADP [cytosol] + Phosphate [cytosol] + H+ [cytosol] + L-Cysteate [cytosol]
   Genes: CDOO_RS00860

29. oligopeptide-transporting ATPase, EC 3.6.3.23
   H2O [cytosol] + ATP [cytosol] + gly-asp-L [extracellular space] -> ADP [cytosol] + Phosphate [cytosol] + H+ [cytosol] + gly-asp-L [cytosol]
   Genes: CDOO_RS10030 and CDOO_RS05320

30. MOPS transport via ABC system
   H2O [cytosol] + ATP [cytosol] + MOPS [extracellular space] -> ADP [cytosol] + Phosphate [cytosol] + H+ [cytosol] + MOPS [cytosol]
   Genes: CDOO_RS00860

31. Hypoxanthine ion-coupled transport
   H+ [extracellular space] + HYXN [extracellular space] <-> H+ [cytosol] + HYXN [cytosol]
   Genes: CDOO_RS03915

32. Dipeptide transport via ABC system (gly-pro-L), EC 3.A.1.5.-
   H2O [cytosol] + ATP [cytosol] + gly-pro-L [extracellular space] -> ADP [cytosol] + Phosphate [cytosol] + H+ [cytosol] + gly-pro-L [cytosol]
   Genes: CDOO_RS10030 and CDOO_RS05320

33. cytochrome-c oxidase (H+/e- = 2), EC 1.9.3.1
   0.5 O2 [cytosol] + 6 H+ [cytosol] + 2 Cytochrome c2+ [cytosol] <-> H2O [cytosol] + 4 H+ [extracellular space] + 2 Cytochrome c3+ [cytosol]
   Genes: CDOO_RS10795 and CDOO_RS09385 and CDOO_RS09375

34. Gly-Leu ABC transporters, EC 3.A.1.5.-
   H2O [cytosol] + ATP [cytosol] + Gly-Leu [extracellular space] -> ADP [cytosol] + Phosphate [cytosol] + H+ [cytosol] + Gly-Leu [cytosol]
   Genes: CDOO_RS10030 and CDOO_RS05320

35. Biotin ABC transporter
   H2O [cytosol] + ATP [cytosol] + BIOT [extracellular space] -> ADP [cytosol] + Phosphate [cytosol] + H+ [cytosol] + BIOT [cytosol]
   Genes: CDOO_RS08390

36. O2 transport via diffusion
   O2 [extracellular space] <-> O2 [cytosol]

37. choline transport via proton symport
   H+ [extracellular space] + Choline [extracellular space] <-> H+ [cytosol] + Choline [cytosol]
   Genes: CDOO_RS05270 and CDOO_RS10080 and CDOO_RS04260 and CDOO_RS09630

38. Dipeptide transport via ABC system (gly-glu)
   H2O [cytosol] + ATP [cytosol] + gly-glu-L [extracellular space] -> ADP [cytosol] + Phosphate [cytosol] + H+ [cytosol] + gly-glu-L [cytosol]
   Genes: CDOO_RS10030 and CDOO_RS05320

39. L-valine transport in via proton symport
   H+ [extracellular space] + L-Valine [extracellular space] <-> H+ [cytosol] + L-Valine [cytosol]
   Genes: CDOO_RS10015

40. oligopeptide-transporting ATPase, EC 3.6.3.23, 3.A.1.5.-
   H2O [cytosol] + ATP [cytosol] + Ala-Gln [extracellular space] -> ADP [cytosol] + Phosphate [cytosol] + H+ [cytosol] + Ala-Gln [cytosol]
   Genes: CDOO_RS10030 and CDOO_RS05320

41. Uracil permease, EC 2.A.40.-.-
   H+ [extracellular space] + Uracil [extracellular space] <-> H+ [cytosol] + Uracil [cytosol]
   Genes: CDOO_RS08305

42. Dipeptide transport via ABC system (met-ala), EC 3.A.1.5.-
   H2O [cytosol] + ATP [cytosol] + met-L-ala-L [extracellular space] -> ADP [cytosol] + Phosphate [cytosol] + H+ [cytosol] + met-L-ala-L [cytosol]
   Genes: CDOO_RS10030 and CDOO_RS05320

43. Dipeptide transport via ABC system (gly-asn), EC 3.A.1.5.-
   H2O [cytosol] + ATP [cytosol] + gly-asn-L [extracellular space] -> ADP [cytosol] + Phosphate [cytosol] + H+ [cytosol] + gly-asn-L [cytosol]
   Genes: CDOO_RS10030 and CDOO_RS05320

44. oligopeptide-transporting ATPase, EC 3.6.3.23, 3.A.1.5.-
   H2O [cytosol] + ATP [cytosol] + Ala-His [extracellular space] -> ADP [cytosol] + Phosphate [cytosol] + H+ [cytosol] + Ala-His [cytosol]
   Genes: CDOO_RS10030 and CDOO_RS05320

45. CO2 transporter via diffusion
   CO2 [extracellular space] <-> CO2 [cytosol]

46. Glycoaldehydye reversible transport
   Glycolaldehyde [cytosol] -> Glycolaldehyde [extracellular space]

47. Ammonia transport via diffusion
   NH3 [extracellular space] -> NH3 [cytosol]

48. chlorideion transport out via diffusion
   Cl- [extracellular space] -> Cl- [cytosol]

49. transport of 4-hydroxybenzyl alcohol [extraorganism-cytosol](passive)
   4-Hydroxy-benzylalcohol [cytosol] -> 4-Hydroxy-benzylalcohol [extracellular space]

50. Copper transport via ABC system
   H2O [cytosol] + ATP [cytosol] + Cu2+ [extracellular space] -> ADP [cytosol] + Phosphate [cytosol] + Cu2+ [cytosol] + H+ [cytosol]
   Genes: CDOO_RS02285 and CDOO_RS12645 and CDOO_RS00790 and CDOO_RS01985

51. Copper-transporting ATPase, EC 3.6.3.-, 3.6.3.4, 3.A.3.-.-
   H2O [cytosol] + ATP [cytosol] + Cu2+ [cytosol] -> ADP [cytosol] + Phosphate [cytosol] + Cu2+ [extracellular space] + H+ [cytosol]
   Genes: CDOO_RS02285 and CDOO_RS12645 and CDOO_RS00790 and CDOO_RS01985

52. Mg2+-importing ATPase, EC 3.6.3.2, 7.2.2.m
   H2O [cytosol] + ATP [cytosol] + Mg [extracellular space] -> ADP [cytosol] + Phosphate [cytosol] + H+ [cytosol] + Mg [cytosol]

53. magnesium transport in/out via permease (no H+), EC 1.A.35.-.-
   Mg [cytosol] <-> Mg [extracellular space]
   Genes: CDOO_RS06990

Genes: CDOO_RS09395, CDOO_RS03165, CDOO_RS03155, CDOO_RS01985, CDOO_RS12645, CDOO_RS00790, CDOO_RS10030, CDOO_RS05320, CDOO_RS06690, CDOO_RS06585, CDOO_RS08285, CDOO_RS02285, CDOO_RS10015, CDOO_RS00860, CDOO_RS02100, CDOO_RS09365, CDOO_RS09360, CDOO_RS12495, CDOO_RS09770, CDOO_RS06180, CDOO_RS05025, CDOO_RS06990, CDOO_RS03915, CDOO_RS10795, CDOO_RS09385, CDOO_RS09375, CDOO_RS08390, CDOO_RS05270, CDOO_RS10080, CDOO_RS04260, CDOO_RS09630, CDOO_RS08305

Subsystem: Transport